One subsystem of AGORA2 Staphylococcus aureus M1062, a genome-scale metabolic model of Staphylococcus aureus M1062, version 2.01: 7 reactions and 9 genes.

1. Formate Dehydrogenase, EC 1.2.1.2
   Formate + NAD+ => CO2 + NADH  (cytosol)
   Genes: WUY_RS15250 or WUY_RS04650 or WUY_RS15115

2. Glycoaldehyde:CO2 ligase, EC 4.1.1.40
   CO2 + glycolaldehyde => H+ + 3-hydroxypyruvate  (cytosol)

3. glu-L[c]:ferredoxin oxidoreductase (transaminating), EC 1.4.7.1
   Oxidized ferredoxin + 2 L-glutamate <=> 2-Oxoglutarate + Reduced ferredoxin + L-glutamine  (cytosol)
   Genes: WUY_RS15990

4. Glyoxylate Oxidase
   glyoxylate + H2O + NAD+ => 2 H+ + NADH + oxalate(2-)  (cytosol)
   Genes: WUY_RS14345 or WUY_RS13450

5. Glycolate dehydrogenase (NAD), EC 1.1.1.26
   glyoxylate + H+ + NADH => glycolate + NAD+  (cytosol)
   Genes: (WUY_RS08080 or WUY_RS15225) and (WUY_RS08080 or WUY_RS15225)

6. Glycolate Dehydrogenase (NADP), EC 1.1.1.79
   glyoxylate + H+ + NADPH => glycolate + NADP+  (cytosol)
   Genes: (WUY_RS15225 or WUY_RS08080) and (WUY_RS08080 or WUY_RS15225)

7. Phosphoglycolate Phosphatase, EC 3.1.3.18
   2-phosphonatoglycolate(3-) + H2O => glycolate + phosphate  (cytosol)
   Genes: WUY_RS15305

Subsystem: Glyoxylate and dicarboxylate metabolism